# Metabolic pathways - Mucilaginibacter sp. PAMC 26640 (part 1 of 6)
KEGG pathway mup01100
Organism: Mucilaginibacter sp. PAMC 26640 (Prokaryotes > Bacteria > Bacteroidota > Mucilaginibacter)
Projected from a reference pathway through KEGG orthologs, so not all of it need apply to this organism.
Class: Pathway map

Fatty acid biosynthesis, elongation (module M00083, complete in this genome):
(1) Acetyl-[acyl-carrier protein] + Malonyl-[acyl-carrier protein] <=> Acetoacetyl-[acp]. Acetyl-[acyl-carrier protein] + Malonyl-[acyl-carrier protein] <=> Acetoacetyl-[acp] + CO2 + Acyl-carrier protein (R04355, EC 2.3.1.179, 2.3.1.41). Catalysed by 3-oxoacyl-[acyl-carrier-protein] synthase I: A0256_07480; 3-oxoacyl-[acyl-carrier-protein] synthase II: A0256_02840, A0256_07490, A0256_07550, A0256_14945.
(2) Acetoacetyl-[acp] <=> (3R)-3-Hydroxybutanoyl-[acyl-carrier protein]. (3R)-3-Hydroxybutanoyl-[acyl-carrier protein] + NADP+ <=> Acetoacetyl-[acp] + NADPH + H+ (R04533, EC 1.1.1.100). Catalysed by 3-oxoacyl-[acyl-carrier protein] reductase: A0256_00830, A0256_02790, A0256_10860, A0256_22195, A0256_23815, A0256_23885.
(3) (3R)-3-Hydroxybutanoyl-[acyl-carrier protein] <=> But-2-enoyl-[acyl-carrier protein]. (3R)-3-Hydroxybutanoyl-[acyl-carrier protein] <=> But-2-enoyl-[acyl-carrier protein] + H2O (R04428, EC 4.2.1.59). Catalysed by 3-hydroxyacyl-[acyl-carrier-protein] dehydratase: A0256_07545, A0256_23825; UDP-3-O-[3-hydroxymyristoyl] N-acetylglucosamine deacetylase / 3-hydroxyacyl-[acyl-carrier-protein] dehydratase: A0256_05940.
(4) But-2-enoyl-[acyl-carrier protein] <=> Butyryl-[acp]. Butyryl-[acp] + NAD+ <=> But-2-enoyl-[acyl-carrier protein] + NADH + H+ (R04429, EC 1.3.1.9). Catalysed by enoyl-[acyl-carrier protein] reductase I: A0256_02380. Alternatively: Butyryl-[acp] + NADP+ <=> But-2-enoyl-[acyl-carrier protein] + NADPH + H+ (R04430, EC 1.3.1.10, 1.3.1.104). Catalysed by enoyl-[acyl-carrier protein] reductase I: A0256_02380; enoyl-[acyl-carrier protein] reductase III: A0256_07540.
(5) Butyryl-[acp] + Malonyl-[acyl-carrier protein] <=> 3-Oxohexanoyl-[acp]. Butyryl-[acp] + Malonyl-[acyl-carrier protein] <=> 3-Oxohexanoyl-[acp] + CO2 + Acyl-carrier protein (R04952, EC 2.3.1.179, 2.3.1.41). Catalysed by 3-oxoacyl-[acyl-carrier-protein] synthase I: A0256_07480; 3-oxoacyl-[acyl-carrier-protein] synthase II: A0256_02840, A0256_07490, A0256_07550, A0256_14945.
(6) 3-Oxohexanoyl-[acp] <=> (3R)-3-Hydroxyhexanoyl-[acyl-carrier protein]. (3R)-3-Hydroxyhexanoyl-[acyl-carrier protein] + NADP+ <=> 3-Oxohexanoyl-[acp] + NADPH + H+ (R04953, EC 1.1.1.100). Catalysed by 3-oxoacyl-[acyl-carrier protein] reductase: A0256_00830, A0256_02790, A0256_10860, A0256_22195, A0256_23815, A0256_23885.
(7) (3R)-3-Hydroxyhexanoyl-[acyl-carrier protein] <=> trans-Hex-2-enoyl-[acp]. (3R)-3-Hydroxyhexanoyl-[acyl-carrier protein] <=> trans-Hex-2-enoyl-[acp] + H2O (R04954, EC 4.2.1.59). Catalysed by 3-hydroxyacyl-[acyl-carrier-protein] dehydratase: A0256_07545, A0256_23825; UDP-3-O-[3-hydroxymyristoyl] N-acetylglucosamine deacetylase / 3-hydroxyacyl-[acyl-carrier-protein] dehydratase: A0256_05940.
(8) trans-Hex-2-enoyl-[acp] <=> Hexanoyl-[acp]. Hexanoyl-[acp] + NAD+ <=> trans-Hex-2-enoyl-[acp] + NADH + H+ (R04955, EC 1.3.1.9). Catalysed by enoyl-[acyl-carrier protein] reductase I: A0256_02380. Alternatively: Hexanoyl-[acp] + NADP+ <=> trans-Hex-2-enoyl-[acp] + NADPH + H+ (R04956, EC 1.3.1.10, 1.3.1.104). Catalysed by enoyl-[acyl-carrier protein] reductase I: A0256_02380; enoyl-[acyl-carrier protein] reductase III: A0256_07540.
(9) Hexanoyl-[acp] + Malonyl-[acyl-carrier protein] <=> 3-Oxooctanoyl-[acp]. Hexanoyl-[acp] + Malonyl-[acyl-carrier protein] <=> 3-Oxooctanoyl-[acp] + CO2 + Acyl-carrier protein (R04957, EC 2.3.1.179, 2.3.1.41). Catalysed by 3-oxoacyl-[acyl-carrier-protein] synthase I: A0256_07480; 3-oxoacyl-[acyl-carrier-protein] synthase II: A0256_02840, A0256_07490, A0256_07550, A0256_14945.
(10) 3-Oxooctanoyl-[acp] <=> (3R)-3-Hydroxyoctanoyl-[acyl-carrier protein]. (3R)-3-Hydroxyoctanoyl-[acyl-carrier protein] + NADP+ <=> 3-Oxooctanoyl-[acp] + NADPH + H+ (R04536, EC 1.1.1.100). Catalysed by 3-oxoacyl-[acyl-carrier protein] reductase: A0256_00830, A0256_02790, A0256_10860, A0256_22195, A0256_23815, A0256_23885.
(11) (3R)-3-Hydroxyoctanoyl-[acyl-carrier protein] <=> trans-Oct-2-enoyl-[acp]. (3R)-3-Hydroxyoctanoyl-[acyl-carrier protein] <=> trans-Oct-2-enoyl-[acp] + H2O (R04537, EC 4.2.1.59). Catalysed by 3-hydroxyacyl-[acyl-carrier-protein] dehydratase: A0256_07545, A0256_23825; UDP-3-O-[3-hydroxymyristoyl] N-acetylglucosamine deacetylase / 3-hydroxyacyl-[acyl-carrier-protein] dehydratase: A0256_05940.
(12) trans-Oct-2-enoyl-[acp] <=> Octanoyl-[acp]. Octanoyl-[acp] + NAD+ <=> trans-Oct-2-enoyl-[acp] + NADH + H+ (R04958, EC 1.3.1.9). Catalysed by enoyl-[acyl-carrier protein] reductase I: A0256_02380. Alternatively: Octanoyl-[acp] + NADP+ <=> trans-Oct-2-enoyl-[acp] + NADPH + H+ (R04959, EC 1.3.1.10, 1.3.1.104). Catalysed by enoyl-[acyl-carrier protein] reductase I: A0256_02380; enoyl-[acyl-carrier protein] reductase III: A0256_07540.
(13) Octanoyl-[acp] + Malonyl-[acyl-carrier protein] <=> 3-Oxodecanoyl-[acp]. Octanoyl-[acp] + Malonyl-[acyl-carrier protein] <=> 3-Oxodecanoyl-[acp] + CO2 + Acyl-carrier protein (R04960, EC 2.3.1.179, 2.3.1.41). Catalysed by 3-oxoacyl-[acyl-carrier-protein] synthase I: A0256_07480; 3-oxoacyl-[acyl-carrier-protein] synthase II: A0256_02840, A0256_07490, A0256_07550, A0256_14945.
(14) 3-Oxodecanoyl-[acp] <=> (3R)-3-Hydroxydecanoyl-[acyl-carrier protein]. (3R)-3-Hydroxydecanoyl-[acyl-carrier protein] + NADP+ <=> 3-Oxodecanoyl-[acp] + NADPH (R04534, EC 1.1.1.100). Catalysed by 3-oxoacyl-[acyl-carrier protein] reductase: A0256_00830, A0256_02790, A0256_10860, A0256_22195, A0256_23815, A0256_23885.
(15) (3R)-3-Hydroxydecanoyl-[acyl-carrier protein] <=> trans-Dec-2-enoyl-[acp]. (3R)-3-Hydroxydecanoyl-[acyl-carrier protein] <=> trans-Dec-2-enoyl-[acp] + H2O (R04535, EC 4.2.1.59). Catalysed by 3-hydroxyacyl-[acyl-carrier-protein] dehydratase: A0256_07545, A0256_23825; UDP-3-O-[3-hydroxymyristoyl] N-acetylglucosamine deacetylase / 3-hydroxyacyl-[acyl-carrier-protein] dehydratase: A0256_05940.
(16) trans-Dec-2-enoyl-[acp] <=> Decanoyl-[acp]. Decanoyl-[acp] + NAD+ <=> trans-Dec-2-enoyl-[acp] + NADH + H+ (R04961, EC 1.3.1.9). Catalysed by enoyl-[acyl-carrier protein] reductase I: A0256_02380. Alternatively: Decanoyl-[acp] + NADP+ <=> trans-Dec-2-enoyl-[acp] + NADPH + H+ (R04962, EC 1.3.1.10, 1.3.1.104). Catalysed by enoyl-[acyl-carrier protein] reductase I: A0256_02380; enoyl-[acyl-carrier protein] reductase III: A0256_07540.
(17) Decanoyl-[acp] + Malonyl-[acyl-carrier protein] <=> 3-Oxododecanoyl-[acp]. Decanoyl-[acp] + Malonyl-[acyl-carrier protein] <=> 3-Oxododecanoyl-[acp] + CO2 + Acyl-carrier protein (R04963, EC 2.3.1.179, 2.3.1.41). Catalysed by 3-oxoacyl-[acyl-carrier-protein] synthase I: A0256_07480; 3-oxoacyl-[acyl-carrier-protein] synthase II: A0256_02840, A0256_07490, A0256_07550, A0256_14945.
(18) 3-Oxododecanoyl-[acp] <=> (3R)-3-Hydroxydodecanoyl-[acyl-carrier protein]. (3R)-3-Hydroxydodecanoyl-[acyl-carrier protein] + NADP+ <=> 3-Oxododecanoyl-[acp] + NADPH + H+ (R04964, EC 1.1.1.100). Catalysed by 3-oxoacyl-[acyl-carrier protein] reductase: A0256_00830, A0256_02790, A0256_10860, A0256_22195, A0256_23815, A0256_23885.
(19) (3R)-3-Hydroxydodecanoyl-[acyl-carrier protein] <=> trans-Dodec-2-enoyl-[acp]. (3R)-3-Hydroxydodecanoyl-[acyl-carrier protein] <=> trans-Dodec-2-enoyl-[acp] + H2O (R04965, EC 4.2.1.59). Catalysed by 3-hydroxyacyl-[acyl-carrier-protein] dehydratase: A0256_07545, A0256_23825; UDP-3-O-[3-hydroxymyristoyl] N-acetylglucosamine deacetylase / 3-hydroxyacyl-[acyl-carrier-protein] dehydratase: A0256_05940.
(20) trans-Dodec-2-enoyl-[acp] <=> Dodecanoyl-[acyl-carrier protein]. Dodecanoyl-[acyl-carrier protein] + NAD+ <=> trans-Dodec-2-enoyl-[acp] + NADH + H+ (R04724, EC 1.3.1.9). Catalysed by enoyl-[acyl-carrier protein] reductase I: A0256_02380. Alternatively: Dodecanoyl-[acyl-carrier protein] + NADP+ <=> trans-Dodec-2-enoyl-[acp] + NADPH + H+ (R04725, EC 1.3.1.10, 1.3.1.104). Catalysed by enoyl-[acyl-carrier protein] reductase I: A0256_02380; enoyl-[acyl-carrier protein] reductase III: A0256_07540.
(21) Dodecanoyl-[acyl-carrier protein] + Malonyl-[acyl-carrier protein] <=> 3-Oxotetradecanoyl-[acp]. Dodecanoyl-[acyl-carrier protein] + Malonyl-[acyl-carrier protein] <=> 3-Oxotetradecanoyl-[acp] + CO2 + Acyl-carrier protein (R04726, EC 2.3.1.179, 2.3.1.41). Catalysed by 3-oxoacyl-[acyl-carrier-protein] synthase I: A0256_07480; 3-oxoacyl-[acyl-carrier-protein] synthase II: A0256_02840, A0256_07490, A0256_07550, A0256_14945.
(22) 3-Oxotetradecanoyl-[acp] <=> (3R)-3-Hydroxytetradecanoyl-[acyl-carrier protein]. (3R)-3-Hydroxytetradecanoyl-[acyl-carrier protein] + NADP+ <=> 3-Oxotetradecanoyl-[acp] + NADPH + H+ (R04566, EC 1.1.1.100). Catalysed by 3-oxoacyl-[acyl-carrier protein] reductase: A0256_00830, A0256_02790, A0256_10860, A0256_22195, A0256_23815, A0256_23885.
(23) (3R)-3-Hydroxytetradecanoyl-[acyl-carrier protein] <=> trans-Tetradec-2-enoyl-[acp]. (3R)-3-Hydroxytetradecanoyl-[acyl-carrier protein] <=> trans-Tetradec-2-enoyl-[acp] + H2O (R04568, EC 4.2.1.59). Catalysed by 3-hydroxyacyl-[acyl-carrier-protein] dehydratase: A0256_07545, A0256_23825; UDP-3-O-[3-hydroxymyristoyl] N-acetylglucosamine deacetylase / 3-hydroxyacyl-[acyl-carrier-protein] dehydratase: A0256_05940.
(24) trans-Tetradec-2-enoyl-[acp] <=> Tetradecanoyl-[acp]. Tetradecanoyl-[acp] + NAD+ <=> trans-Tetradec-2-enoyl-[acp] + NADH + H+ (R04966, EC 1.3.1.9). Catalysed by enoyl-[acyl-carrier protein] reductase I: A0256_02380. Alternatively: Tetradecanoyl-[acp] + NADP+ <=> trans-Tetradec-2-enoyl-[acp] + NADPH + H+ (R04967, EC 1.3.1.10, 1.3.1.104). Catalysed by enoyl-[acyl-carrier protein] reductase I: A0256_02380; enoyl-[acyl-carrier protein] reductase III: A0256_07540.
(25) Tetradecanoyl-[acp] + Malonyl-[acyl-carrier protein] <=> 3-Oxohexadecanoyl-[acp]. Tetradecanoyl-[acp] + Malonyl-[acyl-carrier protein] <=> 3-Oxohexadecanoyl-[acp] + CO2 + Acyl-carrier protein (R04968, EC 2.3.1.179, 2.3.1.41). Catalysed by 3-oxoacyl-[acyl-carrier-protein] synthase I: A0256_07480; 3-oxoacyl-[acyl-carrier-protein] synthase II: A0256_02840, A0256_07490, A0256_07550, A0256_14945.
(26) 3-Oxohexadecanoyl-[acp] <=> (3R)-3-Hydroxypalmitoyl-[acyl-carrier protein]. (3R)-3-Hydroxypalmitoyl-[acyl-carrier protein] + NADP+ <=> 3-Oxohexadecanoyl-[acp] + NADPH + H+ (R04543, EC 1.1.1.100). Catalysed by 3-oxoacyl-[acyl-carrier protein] reductase: A0256_00830, A0256_02790, A0256_10860, A0256_22195, A0256_23815, A0256_23885.
(27) (3R)-3-Hydroxypalmitoyl-[acyl-carrier protein] <=> trans-Hexadec-2-enoyl-[acp]. (3R)-3-Hydroxypalmitoyl-[acyl-carrier protein] <=> trans-Hexadec-2-enoyl-[acp] + H2O (R04544, EC 4.2.1.59). Catalysed by 3-hydroxyacyl-[acyl-carrier-protein] dehydratase: A0256_07545, A0256_23825; UDP-3-O-[3-hydroxymyristoyl] N-acetylglucosamine deacetylase / 3-hydroxyacyl-[acyl-carrier-protein] dehydratase: A0256_05940.
(28) trans-Hexadec-2-enoyl-[acp] <=> Hexadecanoyl-[acp]. Hexadecanoyl-[acp] + NAD+ <=> trans-Hexadec-2-enoyl-[acp] + NADH + H+ (R04969, EC 1.3.1.9). Catalysed by enoyl-[acyl-carrier protein] reductase I: A0256_02380. Alternatively: Hexadecanoyl-[acp] + NADP+ <=> trans-Hexadec-2-enoyl-[acp] + NADPH + H+ (R04970, EC 1.3.1.10, 1.3.1.104). Catalysed by enoyl-[acyl-carrier protein] reductase I: A0256_02380; enoyl-[acyl-carrier protein] reductase III: A0256_07540.

Tetrahydrofolate biosynthesis, GTP => THF (module M00126, complete in this genome):
(1) GTP <=> Formamidopyrimidine nucleoside triphosphate. GTP + H2O <=> Formamidopyrimidine nucleoside triphosphate (R00428, EC 3.5.4.16). Catalysed by GTP cyclohydrolase IA: A0256_04260, A0256_22190.
(2) Formamidopyrimidine nucleoside triphosphate <=> 2,5-Diaminopyrimidine nucleoside triphosphate. Formamidopyrimidine nucleoside triphosphate + H2O <=> 2,5-Diaminopyrimidine nucleoside triphosphate + Formate (R05046, EC 3.5.4.16). Catalysed by GTP cyclohydrolase IA: A0256_04260, A0256_22190.
(3) 2,5-Diaminopyrimidine nucleoside triphosphate <=> 2,5-Diamino-6-(5'-triphosphoryl-3',4'-trihydroxy-2'-oxopentyl)-amino-4-oxopyrimidine (R05048, EC 3.5.4.16). Catalysed by GTP cyclohydrolase IA: A0256_04260, A0256_22190.
(4) 2,5-Diamino-6-(5'-triphosphoryl-3',4'-trihydroxy-2'-oxopentyl)-amino-4-oxopyrimidine <=> 7,8-Dihydroneopterin 3'-triphosphate. 7,8-Dihydroneopterin 3'-triphosphate + H2O <=> 2,5-Diamino-6-(5'-triphosphoryl-3',4'-trihydroxy-2'-oxopentyl)-amino-4-oxopyrimidine (R04639, EC 3.5.4.16). Catalysed by GTP cyclohydrolase IA: A0256_04260, A0256_22190.
(5) 7,8-Dihydroneopterin 3'-triphosphate <=> Dihydroneopterin phosphate. Reaction R04638. No gene is listed for this step.
(6) Dihydroneopterin phosphate <=> 7,8-Dihydroneopterin. Reaction R04621. No gene is listed for this step.
Alternative to steps 5-6: 7,8-Dihydroneopterin 3'-triphosphate <=> 7,8-Dihydroneopterin. 7,8-Dihydroneopterin 3'-triphosphate + 3 H2O <=> 7,8-Dihydroneopterin + 3 Orthophosphate (R04620, EC 3.1.3.1). Catalysed by alkaline phosphatase: A0256_16930.
(7) 7,8-Dihydroneopterin <=> 6-(Hydroxymethyl)-7,8-dihydropterin. 7,8-Dihydroneopterin <=> Glycolaldehyde + 6-(Hydroxymethyl)-7,8-dihydropterin (R03504, EC 4.1.2.25). Catalysed by 7,8-dihydroneopterin aldolase/epimerase/oxygenase: A0256_15825.
(8) 6-(Hydroxymethyl)-7,8-dihydropterin <=> 6-Hydroxymethyl-7,8-dihydropterin diphosphate. ATP + 6-(Hydroxymethyl)-7,8-dihydropterin <=> AMP + 6-Hydroxymethyl-7,8-dihydropterin diphosphate (R03503, EC 2.7.6.3). Catalysed by 2-amino-4-hydroxy-6-hydroxymethyldihydropteridine diphosphokinase: A0256_11975.
(9) From the product of step 7: 6-(Hydroxymethyl)-7,8-dihydropterin <=> Dihydropteroate. 6-(Hydroxymethyl)-7,8-dihydropterin + 4-Aminobenzoate <=> Dihydropteroate + H2O (R03066, EC 2.5.1.15). Catalysed by dihydropteroate synthase: A0256_02140.
(10) From the product of step 8: 6-Hydroxymethyl-7,8-dihydropterin diphosphate <=> Dihydropteroate. 6-Hydroxymethyl-7,8-dihydropterin diphosphate + 4-Aminobenzoate <=> Diphosphate + Dihydropteroate (R03067, EC 2.5.1.15). Catalysed by dihydropteroate synthase: A0256_02140.
(11) Dihydropteroate <=> Dihydrofolate. ATP + Dihydropteroate + L-Glutamate <=> ADP + Orthophosphate + Dihydrofolate (R02237, EC 6.3.2.12, 6.3.2.17). Catalysed by dihydrofolate synthase / folylpolyglutamate synthase: A0256_11020.
(12) Dihydrofolate <=> Tetrahydrofolate. Tetrahydrofolate + NAD+ <=> Dihydrofolate + NADH + H+ (R00936, EC 1.5.1.3). Catalysed by dihydrofolate reductase: A0256_11850. Alternatively: Tetrahydrofolate + NADP+ <=> Dihydrofolate + NADPH + H+ (R00939, EC 1.5.1.3). Catalysed by dihydrofolate reductase: A0256_11850.

Pentose phosphate pathway (Pentose phosphate cycle) (module M00004, complete in this genome):
(1) beta-D-Glucose 6-phosphate <=> D-Glucono-1,5-lactone 6-phosphate. beta-D-Glucose 6-phosphate + NADP+ <=> D-Glucono-1,5-lactone 6-phosphate + NADPH + H+ (R02736, EC 1.1.1.363, 1.1.1.49). Catalysed by glucose-6-phosphate 1-dehydrogenase: A0256_04675. Alternatively: beta-D-Glucose 6-phosphate + NAD+ <=> D-Glucono-1,5-lactone 6-phosphate + NADH + H+ (R10907, EC 1.1.1.363). Catalysed by glucose-6-phosphate 1-dehydrogenase: A0256_04675.
(2) D-Glucono-1,5-lactone 6-phosphate <=> 6-Phospho-D-gluconate. D-Glucono-1,5-lactone 6-phosphate + H2O <=> 6-Phospho-D-gluconate (R02035, EC 3.1.1.31). Catalysed by 6-phosphogluconolactonase: A0256_04680; 6-phosphogluconolactonase: A0256_08640.
(3) 6-Phospho-D-gluconate <=> D-Ribulose 5-phosphate. 6-Phospho-D-gluconate + NADP+ <=> D-Ribulose 5-phosphate + CO2 + NADPH + H+ (R01528, EC 1.1.1.44). Catalysed by 6-phosphogluconate dehydrogenase: A0256_04670. Alternatively: 6-Phospho-D-gluconate + NAD+ <=> D-Ribulose 5-phosphate + CO2 + NADH + H+ (R10221, EC 1.1.1.343). Catalysed by 6-phosphogluconate dehydrogenase: A0256_04670.
(4) D-Ribulose 5-phosphate <=> D-Xylulose 5-phosphate (R01529, EC 5.1.3.1). Catalysed by ribulose-phosphate 3-epimerase: A0256_17190.
(5) From the product of step 3: D-Ribulose 5-phosphate <=> D-Ribose 5-phosphate. D-Ribose 5-phosphate <=> D-Ribulose 5-phosphate (R01056, EC 5.3.1.6). Catalysed by ribose 5-phosphate isomerase A: A0256_04655, A0256_15525; ribose 5-phosphate isomerase B: A0256_06180.
(6) D-Ribose 5-phosphate + D-Xylulose 5-phosphate <=> Sedoheptulose 7-phosphate + D-Glyceraldehyde 3-phosphate. Sedoheptulose 7-phosphate + D-Glyceraldehyde 3-phosphate <=> D-Ribose 5-phosphate + D-Xylulose 5-phosphate (R01641, EC 2.2.1.1). Catalysed by transketolase: A0256_04650, A0256_06360, A0256_06365.
(7) Sedoheptulose 7-phosphate + D-Glyceraldehyde 3-phosphate <=> D-Erythrose 4-phosphate + D-Fructose 6-phosphate (R08575, EC 2.2.1.2). Catalysed by transaldolase: A0256_04660.
(8) D-Erythrose 4-phosphate + D-Xylulose 5-phosphate <=> D-Fructose 6-phosphate + D-Glyceraldehyde 3-phosphate. D-Fructose 6-phosphate + D-Glyceraldehyde 3-phosphate <=> D-Erythrose 4-phosphate + D-Xylulose 5-phosphate (R01067, EC 2.2.1.1). Catalysed by transketolase: A0256_04650, A0256_06360, A0256_06365.
(9) D-Fructose 6-phosphate <=> alpha-D-Glucose 6-phosphate. alpha-D-Glucose 6-phosphate <=> D-Fructose 6-phosphate (R13199, EC 5.3.1.9). Catalysed by glucose-6-phosphate isomerase: pgi (A0256_08265).
(10) alpha-D-Glucose 6-phosphate <=> beta-D-Glucose 6-phosphate (R02739, EC 5.3.1.9). Catalysed by glucose-6-phosphate isomerase: pgi.

Citrate cycle (TCA cycle, Krebs cycle) (module M00009, complete in this genome):
(1) Acetyl-CoA + Oxaloacetate <=> Citrate. Citrate + CoA <=> Acetyl-CoA + H2O + Oxaloacetate (R00351, EC 2.3.3.1). Catalysed by citrate synthase: gltA (A0256_12160).
(2) Citrate <=> Isocitrate. Citrate <=> cis-Aconitate + H2O (R01325, EC 4.2.1.3). Catalysed by aconitate hydratase A / 2-methylisocitrate dehydratase: A0256_08515. Then: Isocitrate <=> cis-Aconitate + H2O (R01900, EC 4.2.1.3). Catalysed by aconitate hydratase A / 2-methylisocitrate dehydratase: A0256_08515. Alternatively: Citrate <=> Isocitrate (R01324, EC 4.2.1.3). Catalysed by aconitate hydratase A / 2-methylisocitrate dehydratase: A0256_08515.
(3) Isocitrate <=> 2-Oxoglutarate. Isocitrate + NADP+ <=> Oxalosuccinate + NADPH + H+ (R01899, EC 1.1.1.42). Catalysed by isocitrate dehydrogenase: A0256_15700, A0256_23505. Then: Oxalosuccinate <=> 2-Oxoglutarate + CO2 (R00268, EC 1.1.1.42). Catalysed by isocitrate dehydrogenase: A0256_15700, A0256_23505. Alternatively: Isocitrate + NADP+ <=> 2-Oxoglutarate + CO2 + NADPH + H+ (R00267, EC 1.1.1.42). Catalysed by isocitrate dehydrogenase: A0256_15700, A0256_23505.
(4) 2-Oxoglutarate + Enzyme N6-(lipoyl)lysine => [Dihydrolipoyllysine-residue succinyltransferase] S-succinyldihydrolipoyllysine. 2-Oxoglutarate + Thiamin diphosphate <=> 3-Carboxy-1-hydroxypropyl-ThPP + CO2 (R00621, EC 1.2.4.2). Catalysed by 2-oxoglutarate dehydrogenase E1 component: A0256_24335. Then: 3-Carboxy-1-hydroxypropyl-ThPP + Enzyme N6-(lipoyl)lysine <=> [Dihydrolipoyllysine-residue succinyltransferase] S-succinyldihydrolipoyllysine + Thiamin diphosphate (R03316, EC 1.2.4.2). Catalysed by 2-oxoglutarate dehydrogenase E1 component: A0256_24335. Alternatively: 2-Oxoglutarate + Enzyme N6-(lipoyl)lysine <=> [Dihydrolipoyllysine-residue succinyltransferase] S-succinyldihydrolipoyllysine + CO2 (R01700, EC 1.2.4.2). Catalysed by 2-oxoglutarate dehydrogenase E1 component: A0256_24335.
(5) [Dihydrolipoyllysine-residue succinyltransferase] S-succinyldihydrolipoyllysine => Succinyl-CoA + Enzyme N6-(dihydrolipoyl)lysine. Succinyl-CoA + Enzyme N6-(dihydrolipoyl)lysine <=> CoA + [Dihydrolipoyllysine-residue succinyltransferase] S-succinyldihydrolipoyllysine (R02570, EC 2.3.1.61). Catalysed by 2-oxoglutarate dehydrogenase E2 component (dihydrolipoamide succinyltransferase): A0256_19245, A0256_24330.
(6) Enzyme N6-(dihydrolipoyl)lysine <=> Enzyme N6-(lipoyl)lysine. Enzyme N6-(dihydrolipoyl)lysine + NAD+ <=> Enzyme N6-(lipoyl)lysine + NADH + H+ (R07618, EC 1.8.1.4). Catalysed by dihydrolipoyl dehydrogenase: A0256_10215, A0256_18430.
(7) Succinyl-CoA <=> Succinate. ATP + Succinate + CoA <=> ADP + Orthophosphate + Succinyl-CoA (R00405, EC 6.2.1.5). Catalysed by succinyl-CoA synthetase alpha subunit: A0256_10780; succinyl-CoA synthetase beta subunit: sucC (A0256_18740).
(8) Succinate <=> Fumarate. Quinone + Succinate <=> Hydroquinone + Fumarate (R02164, EC 1.3.5.1). Catalysed by succinate dehydrogenase flavoprotein subunit: sdhA (A0256_00685), sdhA (A0256_05385), sdhA (A0256_19985); succinate dehydrogenase iron-sulfur subunit: A0256_00680, A0256_05380, A0256_19980; succinate dehydrogenase cytochrome b subunit: A0256_00690, A0256_05390, A0256_19990.
(9) Fumarate <=> (S)-Malate. (S)-Malate <=> Fumarate + H2O (R01082, EC 4.2.1.2). Catalysed by fumarate hydratase, class II: fumC (A0256_00705), fumC (A0256_07060).
(10) (S)-Malate <=> Oxaloacetate. (S)-Malate + Quinone <=> Oxaloacetate + Hydroquinone (R00361, EC 1.1.5.4). Catalysed by malate dehydrogenase (quinone): A0256_16430.

Valine/isoleucine biosynthesis, pyruvate => valine / 2-oxobutanoate => isoleucine (module M00019, complete in this genome):
(1) Pyruvate <=> (S)-2-Acetolactate. (S)-2-Acetolactate + CO2 <=> 2 Pyruvate (R00226, EC 2.2.1.6). Catalysed by acetolactate synthase I/II/III large subunit: A0256_10330, A0256_16625; acetolactate synthase I/III small subunit: A0256_10325.
(2) (S)-2-Acetolactate <=> 3-Hydroxy-3-methyl-2-oxobutanoic acid (R05071, EC 1.1.1.86). Catalysed by ketol-acid reductoisomerase: A0256_10315.
(3) 3-Hydroxy-3-methyl-2-oxobutanoic acid => (R)-2,3-Dihydroxy-3-methylbutanoate. (R)-2,3-Dihydroxy-3-methylbutanoate + NADP+ <=> 3-Hydroxy-3-methyl-2-oxobutanoic acid + NADPH + H+ (R04440, EC 1.1.1.86). Catalysed by ketol-acid reductoisomerase: A0256_10315.
Alternative to steps 2-3: (S)-2-Acetolactate => (R)-2,3-Dihydroxy-3-methylbutanoate. (R)-2,3-Dihydroxy-3-methylbutanoate + NADP+ <=> (S)-2-Acetolactate + NADPH + H+ (R04439, EC 1.1.1.86). Catalysed by ketol-acid reductoisomerase: A0256_10315.
(4) (R)-2,3-Dihydroxy-3-methylbutanoate <=> 3-Methyl-2-oxobutanoic acid. (R)-2,3-Dihydroxy-3-methylbutanoate <=> 3-Methyl-2-oxobutanoic acid + H2O (R04441, EC 4.2.1.9). Catalysed by dihydroxy-acid dehydratase: A0256_10335.
(5) 3-Methyl-2-oxobutanoic acid <=> L-Valine. L-Valine + 2-Oxoglutarate <=> 3-Methyl-2-oxobutanoic acid + L-Glutamate (R01214, EC 2.6.1.42). Catalysed by branched-chain amino acid aminotransferase: A0256_08130, A0256_21595.
(6) New starting compound: 2-Oxobutanoate <=> (S)-2-Aceto-2-hydroxybutanoate. Pyruvate + 2-Oxobutanoate <=> (S)-2-Aceto-2-hydroxybutanoate + CO2 (R08648, EC 2.2.1.6). Catalysed by acetolactate synthase I/II/III large subunit: A0256_10330, A0256_16625; acetolactate synthase I/III small subunit: A0256_10325.
(7) (S)-2-Aceto-2-hydroxybutanoate <=> (R)-3-Hydroxy-3-methyl-2-oxopentanoate (R05069, EC 1.1.1.86). Catalysed by ketol-acid reductoisomerase: A0256_10315.
(8) (R)-3-Hydroxy-3-methyl-2-oxopentanoate => (R)-2,3-Dihydroxy-3-methylpentanoate. (R)-2,3-Dihydroxy-3-methylpentanoate + NADP+ <=> (R)-3-Hydroxy-3-methyl-2-oxopentanoate + NADPH + H+ (R05068, EC 1.1.1.86). Catalysed by ketol-acid reductoisomerase: A0256_10315.
(9) (R)-2,3-Dihydroxy-3-methylpentanoate <=> (S)-3-Methyl-2-oxopentanoic acid. (R)-2,3-Dihydroxy-3-methylpentanoate <=> (S)-3-Methyl-2-oxopentanoic acid + H2O (R05070, EC 4.2.1.9). Catalysed by dihydroxy-acid dehydratase: A0256_10335.
(10) (S)-3-Methyl-2-oxopentanoic acid <=> L-Isoleucine. L-Isoleucine + 2-Oxoglutarate <=> (S)-3-Methyl-2-oxopentanoic acid + L-Glutamate (R02199, EC 2.6.1.42). Catalysed by branched-chain amino acid aminotransferase: A0256_08130, A0256_21595.

De novo purine biosynthesis, PRPP + glutamine => IMP (module M00048, complete in this genome):
(1) 5-Phospho-alpha-D-ribose 1-diphosphate + L-Glutamine <=> 5-Phosphoribosylamine. 5-Phosphoribosylamine + Diphosphate + L-Glutamate <=> L-Glutamine + 5-Phospho-alpha-D-ribose 1-diphosphate + H2O (R01072, EC 2.4.2.14). Catalysed by amidophosphoribosyltransferase: A0256_21805.
(2) 5-Phosphoribosylamine <=> 5'-Phosphoribosylglycinamide. ATP + 5-Phosphoribosylamine + Glycine <=> ADP + Orthophosphate + 5'-Phosphoribosylglycinamide (R04144, EC 6.3.4.13). Catalysed by phosphoribosylamine---glycine ligase: A0256_08185.
(3) 5'-Phosphoribosylglycinamide <=> 5'-Phosphoribosyl-N-formylglycinamide. 10-Formyltetrahydrofolate + 5'-Phosphoribosylglycinamide <=> Tetrahydrofolate + 5'-Phosphoribosyl-N-formylglycinamide (R04325, EC 2.1.2.2). Catalysed by phosphoribosylglycinamide formyltransferase 1: A0256_23965.
(4) 5'-Phosphoribosyl-N-formylglycinamide <=> 2-(Formamido)-N1-(5'-phosphoribosyl)acetamidine. ATP + 5'-Phosphoribosyl-N-formylglycinamide + L-Glutamine + H2O <=> ADP + Orthophosphate + 2-(Formamido)-N1-(5'-phosphoribosyl)acetamidine + L-Glutamate (R04463, EC 6.3.5.3). Catalysed by phosphoribosylformylglycinamidine synthase subunit PurS: A0256_11985; phosphoribosylformylglycinamidine synthase subunit PurQ / glutaminase: A0256_03115; phosphoribosylformylglycinamidine synthase subunit PurL: A0256_18380.
(5) 2-(Formamido)-N1-(5'-phosphoribosyl)acetamidine <=> Aminoimidazole ribotide. ATP + 2-(Formamido)-N1-(5'-phosphoribosyl)acetamidine <=> ADP + Orthophosphate + Aminoimidazole ribotide (R04208, EC 6.3.3.1). Catalysed by phosphoribosylformylglycinamidine cyclo-ligase: A0256_18415.
(6) Aminoimidazole ribotide <=> 5-Carboxyamino-1-(5-phospho-D-ribosyl)imidazole. ATP + Aminoimidazole ribotide + HCO3- <=> ADP + Orthophosphate + 5-Carboxyamino-1-(5-phospho-D-ribosyl)imidazole (R07404, EC 6.3.4.18). Catalysed by 5-(carboxyamino)imidazole ribonucleotide synthase: A0256_15690.
(7) 5-Carboxyamino-1-(5-phospho-D-ribosyl)imidazole <=> 1-(5-Phospho-D-ribosyl)-5-amino-4-imidazolecarboxylate (R07405, EC 5.4.99.18). Catalysed by 5-(carboxyamino)imidazole ribonucleotide mutase: A0256_15685.
(8) 1-(5-Phospho-D-ribosyl)-5-amino-4-imidazolecarboxylate <=> 1-(5'-Phosphoribosyl)-5-amino-4-(N-succinocarboxamide)-imidazole. ATP + 1-(5-Phospho-D-ribosyl)-5-amino-4-imidazolecarboxylate + L-Aspartate <=> ADP + Orthophosphate + 1-(5'-Phosphoribosyl)-5-amino-4-(N-succinocarboxamide)-imidazole (R04591, EC 6.3.2.6). Catalysed by phosphoribosylaminoimidazole-succinocarboxamide synthase: A0256_19280.
(9) 1-(5'-Phosphoribosyl)-5-amino-4-(N-succinocarboxamide)-imidazole <=> 1-(5'-Phosphoribosyl)-5-amino-4-imidazolecarboxamide. 1-(5'-Phosphoribosyl)-5-amino-4-(N-succinocarboxamide)-imidazole <=> Fumarate + 1-(5'-Phosphoribosyl)-5-amino-4-imidazolecarboxamide (R04559, EC 4.3.2.2). Catalysed by adenylosuccinate lyase: A0256_19075.
(10) 1-(5'-Phosphoribosyl)-5-amino-4-imidazolecarboxamide <=> 1-(5'-Phosphoribosyl)-5-formamido-4-imidazolecarboxamide. 10-Formyltetrahydrofolate + 1-(5'-Phosphoribosyl)-5-amino-4-imidazolecarboxamide <=> Tetrahydrofolate + 1-(5'-Phosphoribosyl)-5-formamido-4-imidazolecarboxamide (R04560, EC 2.1.2.3). Catalysed by phosphoribosylaminoimidazolecarboxamide formyltransferase / IMP cyclohydrolase: A0256_23955.
(11) 1-(5'-Phosphoribosyl)-5-formamido-4-imidazolecarboxamide <=> IMP. IMP + H2O <=> 1-(5'-Phosphoribosyl)-5-formamido-4-imidazolecarboxamide (R01127, EC 3.5.4.10). Catalysed by phosphoribosylaminoimidazolecarboxamide formyltransferase / IMP cyclohydrolase: A0256_23955.

Heme biosynthesis, plants and bacteria, glutamate => heme (module M00121, complete in this genome):
(1) L-Glutamate <=> L-Glutamyl-tRNA(Glu). tRNA(Glu) + L-Glutamate + ATP <=> L-Glutamyl-tRNA(Glu) + Diphosphate + AMP (R05578, EC 6.1.1.17). Catalysed by glutamyl-tRNA synthetase: A0256_05255.
(2) L-Glutamyl-tRNA(Glu) <=> (S)-4-Amino-5-oxopentanoate. L-Glutamyl-tRNA(Glu) + NADPH + H+ <=> (S)-4-Amino-5-oxopentanoate + tRNA(Glu) + NADP+ (R04109, EC 1.2.1.70). Catalysed by glutamyl-tRNA reductase: A0256_09485.
(3) (S)-4-Amino-5-oxopentanoate <=> 5-Aminolevulinate. 5-Aminolevulinate <=> (S)-4-Amino-5-oxopentanoate (R02272, EC 5.4.3.8). Catalysed by glutamate-1-semialdehyde 2,1-aminomutase: A0256_06355, A0256_09510.
(4) 5-Aminolevulinate <=> Porphobilinogen. 2 5-Aminolevulinate <=> Porphobilinogen + 2 H2O (R00036, EC 4.2.1.24). Catalysed by porphobilinogen synthase: A0256_09505.
(5) Porphobilinogen <=> Hydroxymethylbilane. 4 Porphobilinogen + H2O <=> Hydroxymethylbilane + 4 Ammonia (R00084, EC 2.5.1.61). Catalysed by hydroxymethylbilane synthase: A0256_09500.
(6) Hydroxymethylbilane <=> Uroporphyrinogen III. Hydroxymethylbilane <=> Uroporphyrinogen III + H2O (R03165, EC 4.2.1.75). Catalysed by uroporphyrinogen-III synthase: A0256_01740.
(7) Uroporphyrinogen III <=> Coproporphyrinogen III. Uroporphyrinogen III <=> Coproporphyrinogen III + 4 CO2 (R03197, EC 4.1.1.37). Catalysed by uroporphyrinogen decarboxylase: A0256_09530.
(8) Coproporphyrinogen III <=> Protoporphyrinogen IX. Coproporphyrinogen III + Oxygen <=> Protoporphyrinogen IX + 2 CO2 + 2 H2O (R03220, EC 1.3.3.3). Catalysed by coproporphyrinogen III oxidase: A0256_17035. Alternatively: Coproporphyrinogen III + 2 S-Adenosyl-L-methionine <=> Protoporphyrinogen IX + 2 CO2 + 2 L-Methionine + 2 5'-Deoxyadenosine (R06895, EC 1.3.98.3). Catalysed by oxygen-independent coproporphyrinogen III oxidase: A0256_20070.
(9) Protoporphyrinogen IX <=> Protoporphyrin. Protoporphyrinogen IX + 3 Acceptor <=> Protoporphyrin + 3 Reduced acceptor (R12605, EC 1.3.99.-). Catalysed by protoporphyrinogen IX oxidase: A0256_09535.
(10) Protoporphyrin <=> Heme. Protoporphyrin + Fe2+ <=> Heme + 2 H+ (R00310, EC 4.98.1.1). Catalysed by protoporphyrin/coproporphyrin ferrochelatase: A0256_02295.

Histidine biosynthesis, PRPP => histidine (module M00026, complete in this genome):
(1) 5-Phospho-alpha-D-ribose 1-diphosphate <=> 1-(5-Phospho-D-ribosyl)-ATP. 1-(5-Phospho-D-ribosyl)-ATP + Diphosphate <=> ATP + 5-Phospho-alpha-D-ribose 1-diphosphate (R01071, EC 2.4.2.17). Catalysed by ATP phosphoribosyltransferase: A0256_12405.
(2) 1-(5-Phospho-D-ribosyl)-ATP <=> Phosphoribosyl-AMP. 1-(5-Phospho-D-ribosyl)-ATP + H2O <=> Phosphoribosyl-AMP + Diphosphate (R04035, EC 3.6.1.31). Catalysed by phosphoribosyl-AMP cyclohydrolase / phosphoribosyl-ATP pyrophosphohydrolase: A0256_12370.
(3) Phosphoribosyl-AMP <=> 5-(5-Phospho-D-ribosylaminoformimino)-1-(5-phosphoribosyl)-imidazole-4-carboxamide. Phosphoribosyl-AMP + H2O <=> 5-(5-Phospho-D-ribosylaminoformimino)-1-(5-phosphoribosyl)-imidazole-4-carboxamide (R04037, EC 3.5.4.19). Catalysed by phosphoribosyl-AMP cyclohydrolase / phosphoribosyl-ATP pyrophosphohydrolase: A0256_12370.
(4) 5-(5-Phospho-D-ribosylaminoformimino)-1-(5-phosphoribosyl)-imidazole-4-carboxamide <=> N-(5'-Phospho-D-1'-ribulosylformimino)-5-amino-1-(5''-phospho-D-ribosyl)-4-imidazolecarboxamide (R04640, EC 5.3.1.16). Catalysed by phosphoribosylformimino-5-aminoimidazole carboxamide ribotide isomerase: A0256_12380.
(5) N-(5'-Phospho-D-1'-ribulosylformimino)-5-amino-1-(5''-phospho-D-ribosyl)-4-imidazolecarboxamide <=> D-erythro-1-(Imidazol-4-yl)glycerol 3-phosphate. N-(5'-Phospho-D-1'-ribulosylformimino)-5-amino-1-(5''-phospho-D-ribosyl)-4-imidazolecarboxamide + L-Glutamine <=> D-erythro-1-(Imidazol-4-yl)glycerol 3-phosphate + 1-(5'-Phosphoribosyl)-5-amino-4-imidazolecarboxamide + L-Glutamate (R04558, EC 4.3.2.10). Catalysed by imidazole glycerol-phosphate synthase subunit HisF: A0256_12375; imidazole glycerol-phosphate synthase subunit HisH: A0256_12385.
(6) D-erythro-1-(Imidazol-4-yl)glycerol 3-phosphate <=> 3-(Imidazol-4-yl)-2-oxopropyl phosphate. D-erythro-1-(Imidazol-4-yl)glycerol 3-phosphate <=> 3-(Imidazol-4-yl)-2-oxopropyl phosphate + H2O (R03457, EC 4.2.1.19). Catalysed by imidazoleglycerol-phosphate dehydratase / histidinol-phosphatase: A0256_12390.
(7) 3-(Imidazol-4-yl)-2-oxopropyl phosphate <=> L-Histidinol phosphate. L-Histidinol phosphate + 2-Oxoglutarate <=> 3-(Imidazol-4-yl)-2-oxopropyl phosphate + L-Glutamate (R03243, EC 2.6.1.9). Catalysed by histidinol-phosphate aminotransferase: A0256_12395, A0256_14795.
(8) L-Histidinol phosphate <=> L-Histidinol. L-Histidinol phosphate + H2O <=> L-Histidinol + Orthophosphate (R03013, EC 3.1.3.15). Catalysed by imidazoleglycerol-phosphate dehydratase / histidinol-phosphatase: A0256_12390.
(9) L-Histidinol <=> L-Histidinal. L-Histidinol + NAD+ <=> L-Histidinal + NADH + H+ (R03012, EC 1.1.1.23). Catalysed by histidinol dehydrogenase: A0256_12400.
(10) L-Histidinal <=> L-Histidine. L-Histidinal + H2O + NAD+ <=> L-Histidine + NADH + H+ (R01163, EC 1.1.1.23). Catalysed by histidinol dehydrogenase: A0256_12400.

Glycolysis (Embden-Meyerhof pathway), glucose => pyruvate (module M00001, complete in this genome):
(1) alpha-D-Glucose <=> alpha-D-Glucose 6-phosphate. Polyphosphate + alpha-D-Glucose <=> Polyphosphate + alpha-D-Glucose 6-phosphate (R02189, EC 2.7.1.63). Catalysed by polyphosphate glucokinase: A0256_04645.
(2) alpha-D-Glucose 6-phosphate <=> D-Fructose 6-phosphate. Reaction R13199 (pgi), as in step 9 of module M00004.
(3) D-Fructose 6-phosphate <=> D-Fructose 1,6-bisphosphate. ATP + D-Fructose 6-phosphate <=> ADP + D-Fructose 1,6-bisphosphate (R00756, EC 2.7.1.11). Catalysed by 6-phosphofructokinase 1: A0256_06520, A0256_20940.
(4) D-Fructose 1,6-bisphosphate <=> Glycerone phosphate + D-Glyceraldehyde 3-phosphate (R01068, EC 4.1.2.13). Catalysed by fructose-bisphosphate aldolase, class I: A0256_19465; fructose-bisphosphate aldolase, class II: A0256_11820.
(5) Glycerone phosphate <=> D-Glyceraldehyde 3-phosphate. D-Glyceraldehyde 3-phosphate <=> Glycerone phosphate (R01015, EC 5.3.1.1). Catalysed by triosephosphate isomerase (TIM): A0256_16330.
(6) D-Glyceraldehyde 3-phosphate <=> 3-Phospho-D-glyceroyl phosphate. D-Glyceraldehyde 3-phosphate + Orthophosphate + NAD+ <=> 3-Phospho-D-glyceroyl phosphate + NADH + H+ (R01061, EC 1.2.1.12). Catalysed by glyceraldehyde 3-phosphate dehydrogenase (phosphorylating): A0256_10630, A0256_20950.
(7) 3-Phospho-D-glyceroyl phosphate <=> 3-Phospho-D-glycerate. ATP + 3-Phospho-D-glycerate <=> ADP + 3-Phospho-D-glyceroyl phosphate (R01512, EC 2.7.2.3). Catalysed by phosphoglycerate kinase: pgk (A0256_10640).
